Pathway: Quorum sensing - Streptomyces sp. ID38640
KEGG pathway stid02024
Organism: Streptomyces sp. ID38640 (Prokaryotes > Bacteria > Actinomycetota > Streptomyces)
Derived from the reference map by orthology, which does not show that the pathway is active here.
Only part of this genome's gene assignments is listed here.
Class: Cellular Processes > Cellular community - prokaryotes

Genes:
* G7Z12_10705: phospholipase C, phosphocholine-specific [K01114; EC 3.1.4.3]
* ribA (G7Z12_33675): GTP cyclohydrolase II [K01497; EC 3.5.4.25]
* G7Z12_20405: AMP-binding protein [K01897; EC 6.2.1.3]
* G7Z12_27275: long-chain fatty acid--CoA ligase [K01897; EC 6.2.1.3]
* G7Z12_14435: ABC transporter substrate-binding protein [K01999]
* G7Z12_07225: extracellular solute-binding protein [K02055]
* secA (G7Z12_23090): preprotein translocase subunit SecA [K03070; EC 7.4.2.8]
* secE (G7Z12_20765): preprotein translocase subunit SecE [K03073]
* secG (G7Z12_28270): preprotein translocase subunit SecG [K03075]
* secY (G7Z12_20940): preprotein translocase subunit SecY [K03076]
* secY (G7Z12_26955): preprotein translocase subunit SecY [K03076]
* ffh (G7Z12_10215): signal recognition particle subunit SRP54 [K03106; EC 3.6.5.4]
* ftsY (G7Z12_10245): fused signal recognition particle receptor [K03110]
* yajC (G7Z12_30770): preprotein translocase subunit YajC [K03210]
* G7Z12_16665: Crp/Fnr family transcriptional regulator [K10914]
* G7Z12_03025: APC family permease [K20265]
